Arginine and proline metabolism in Oscillatoria nigro viridis PCC 7112
Subsystem of EMBL GEMs Oscillatoria nigro viridis PCC 7112, a genome-scale metabolic model of Oscillatoria nigro viridis PCC 7112. It holds 29 reactions and 24 genes.
The model file names no subsystems; reactions are grouped by the subsystem or pathway that their identifiers have in BiGG, VMH, KEGG or MetaCyc, so a group may be only a fragment of its pathway.

1. Acetylornithine transaminase (ACOTA), EC 2.6.1.11
   N2-Acetyl-L-ornithine + 2-Oxoglutarate <=> N-Acetyl-L-glutamate 5-semialdehyde + L-Glutamate  (cytosol)
   Genes: WP_015179526.1

2. N-acetyl-g-glutamyl-phosphate reductase (AGPR), EC 1.2.1.38
   N-Acetyl-L-glutamate 5-semialdehyde + Nicotinamide adenine dinucleotide phosphate + Phosphate <=> N-Acetyl-L-glutamyl 5-phosphate + H+ + Nicotinamide adenine dinucleotide phosphate - reduced  (cytosol)
   Genes: WP_015178254.1

3. N-acetylornithine deacetylase (NACODA)
   N-Acetyl-L-glutamate 5-semialdehyde + H2O => Acetate + L-Glutamate 5-semialdehyde  (cytosol)

4. L-glutamate 5-semialdehyde dehydratase (spontaneous) (G5SADs)
   L-Glutamate 5-semialdehyde => 1-Pyrroline-5-carboxylate + H+ + H2O  (cytosol)
   Genes: none (spontaneous)

5. 1-pyrroline-5-carboxylate dehydrogenase (P5CD), EC 1.5.1.12
   1-Pyrroline-5-carboxylate + 2 H2O + Nicotinamide adenine dinucleotide => L-Glutamate + H+ + Nicotinamide adenine dinucleotide - reduced  (cytosol)
   Genes: WP_015174761.1

6. N-acetylglutamate synthase (ACGS), EC 2.3.1.1
   Acetyl-CoA + L-Glutamate => N-Acetyl-L-glutamate + Coenzyme A + H+  (cytosol)
   Genes: WP_015176122.1 or WP_015179338.1

7. Acetylglutamate kinase (ACGK), EC 2.7.2.8
   N-Acetyl-L-glutamate + ATP => N-Acetyl-L-glutamyl 5-phosphate + ADP  (cytosol)
   Genes: WP_015174152.1

8. Glutamate 5-kinase (GLU5K), EC 2.7.2.11
   ATP + L-Glutamate => ADP + L-Glutamate 5-phosphate  (cytosol)
   Genes: WP_015174724.1

9. Glutamate-5-semialdehyde dehydrogenase (G5SD), EC 1.2.1.41
   L-Glutamate 5-phosphate + H+ + Nicotinamide adenine dinucleotide phosphate - reduced => L-Glutamate 5-semialdehyde + Nicotinamide adenine dinucleotide phosphate + Phosphate  (cytosol)
   Genes: WP_015178516.1 or WP_041622978.1

10. Glutamate 5 semialdehyde dehydrogenase (G5SD2), EC 1.2.1.41
   L-Glutamate 5-phosphate + H+ + Nicotinamide adenine dinucleotide - reduced => L-Glutamate 5-semialdehyde + Nicotinamide adenine dinucleotide + Phosphate  (cytosol)
   Genes: WP_015178516.1

11. Pyrroline-5-carboxylate reductase (P5CR), EC 1.5.1.2
   1-Pyrroline-5-carboxylate + 2 H+ + Nicotinamide adenine dinucleotide phosphate - reduced => Nicotinamide adenine dinucleotide phosphate + L-Proline  (cytosol)
   Genes: WP_015178466.1

12. Proline dehydrogenase (PROD2), EC 1.5.99.8
   Flavin adenine dinucleotide oxidized + L-Proline => 1-Pyrroline-5-carboxylate + Flavin adenine dinucleotide reduced + H+  (cytosol)
   Genes: WP_015174761.1

13. Pyrroline-5-carboxylate reductase(nadh) (P5CRx), EC 1.5.99.8
   1-Pyrroline-5-carboxylate + 2 H+ + Nicotinamide adenine dinucleotide - reduced => Nicotinamide adenine dinucleotide + L-Proline  (cytosol)
   Genes: WP_015178466.1

14. Adenosylmethionine decarboxylase (ADMDC), EC 4.1.1.50
   S-Adenosyl-L-methionine + H+ => S-Adenosylmethioninamine + CO2  (cytosol)
   Genes: WP_006633984.1

15. Spermidine synthase (SPMS), EC 2.5.1.16
   S-Adenosylmethioninamine + Putrescine => 5-Methylthioadenosine + H+ + Spermidine  (cytosol)

16. 5  methylthioadenosine phosphorylase (MTAP), EC 2.4.2.28
   5-Methylthioadenosine + Phosphate => Adenine + 5-Methylthio-5-deoxy-D-ribose 1-phosphate  (cytosol)
   Genes: WP_015177187.1

17. 5-methylthioribose-1-phosphate isomerase (MTRI), EC 5.3.1.23
   5-Methylthio-5-deoxy-D-ribose 1-phosphate <=> 5-Methylthio-5-deoxy-D-ribulose 1-phosphate  (cytosol)
   Genes: WP_015174786.1

18. 5-Methylthio-5-deoxy-D-ribulose 1-phosphate dehydratase (MDRPD), EC 4.2.1.109
   5-Methylthio-5-deoxy-D-ribulose 1-phosphate => H2O + 2,3-diketo-5-methylthio-1-phosphopentane  (cytosol)
   Genes: WP_015174584.1

19. 2,3-diketo-5-methylthio-1-phosphopentane degradation reaction (DKMPPD3)
   3 H2O + 2 Nicotinamide adenine dinucleotide + 2,3-diketo-5-methylthio-1-phosphopentane => Formate + 4 H+ + 2 Nicotinamide adenine dinucleotide - reduced + Phosphate + 2-keto-4-methylthiobutyrate  (cytosol)

20. Carbamoyl-phosphate synthase (glutamine-hydrolysing) (CBPS), EC 6.3.5.5
   2 ATP + L-Glutamine + H2O + Bicarbonate => 2 ADP + Carbamoyl phosphate + L-Glutamate + 2 H+ + Phosphate  (cytosol)
   Genes: WP_015174983.1 and WP_015176628.1

21. Ornithine carbamoyltransferase (OCBT), EC 2.1.3.3
   Carbamoyl phosphate + Ornithine <=> L-Citrulline + H+ + Phosphate  (cytosol)
   Genes: WP_015178386.1

22. Argininosuccinate synthase (ARGSS), EC 6.3.4.5
   L-Aspartate + ATP + L-Citrulline => AMP + N(omega)-(L-Arginino)succinate + H+ + Diphosphate  (cytosol)
   Genes: WP_015176017.1

23. Argininosuccinate lyase (ARGSL), EC 4.3.2.1
   N(omega)-(L-Arginino)succinate <=> L-Arginine + Fumarate  (cytosol)
   Genes: WP_015176645.1

24. Arginine decarboxylase (ARGDC), EC 4.1.1.19
   L-Arginine + H+ => Agmatine + CO2  (cytosol)
   Genes: WP_015174165.1

25. Agmatinase (AGMT), EC 3.5.3.11
   Agmatine + H2O => Putrescine + Urea  (cytosol)
   Genes: WP_015179577.1

26. Putrescine Transaminase (PTRCTA), EC 2.6.1.82
   2-Oxoglutarate + Putrescine => 4-Aminobutanal + L-Glutamate  (cytosol)

27. Aminobutyraldehyde dehydrogenase (ABUTD), EC 1.2.1.3
   4-Aminobutanal + H2O + Nicotinamide adenine dinucleotide => 4-Aminobutanoate + 2 H+ + Nicotinamide adenine dinucleotide - reduced  (cytosol)
   Genes: WP_015178887.1

28. 4-aminobutyrate transaminase (ABTA), EC 2.6.1.19
   4-Aminobutanoate + 2-Oxoglutarate => L-Glutamate + Succinic semialdehyde  (cytosol)
   Genes: WP_015178672.1 or WP_015179526.1

29. Succinate-semialdehyde dehydrogenase (NADP) (SSALy), EC 1.2.1.79
   H2O + Nicotinamide adenine dinucleotide phosphate + Succinic semialdehyde => 2 H+ + Nicotinamide adenine dinucleotide phosphate - reduced + Succinate  (cytosol)
   Genes: WP_015174104.1